One subsystem of Lactobacillus parabuchneri strain FAM23163 (Tjmoutinho/Lactobacillus), a genome-scale metabolic model of Lentilactobacillus parabuchneri: 3 reactions and 2 genes.
The model file names no subsystems; reactions are grouped by the subsystem or pathway that their identifiers have in BiGG, VMH, KEGG or MetaCyc, so a group may be only a fragment of its pathway.

1. L-3-Aminobutyryl-CoA ammonia-lyase, EC 4.3.1.14
   L-3-Aminobutyryl-CoA <=> NH3 + H+ + Crotonyl-CoA  (cytosol)
   Genes: 152331_._29_._peg_._970

2. 6-Amino-2-oxohexanoate cyclation
   2-Oxo-6-aminocaproate => H2O + H+ + delta1-Piperideine-2-carboxylate  (cytosol)

3. N2-(D-1-carboxylethyl)-L-lysine:NADP+ oxidoreductase (L-lysine-forming), EC 1.5.1.16
   H2O + NADP + Lysopine <=> NADPH + Pyruvate + L-Lysine + H+  (cytosol)
   Genes: 152331_._29_._peg_._1744

Subsystem: Lysine degradation